One subsystem of KBase model GCF_000328765.2, a genome-scale metabolic model of Tepidanaerobacter acetatoxydans Re1: 14 reactions and 15 genes.
The model file names no subsystems; reactions are grouped by the subsystem or pathway that their identifiers have in BiGG, VMH, KEGG or MetaCyc, so a group may be only a fragment of its pathway.

- Acetyl-CoA + L-Serine -> CoA + O-Acetyl-L-serine in the cytosol. acetyl-CoA:L-serine O-acetyltransferase (EC 2.3.1.30), encoded by TEPIRE1_RS10840. KEGG R00586.
- H2S + O-Acetyl-L-serine -> Acetate + L-Cysteine in the cytosol. O3-acetyl-L-serine:hydrogen-sulfide 2-amino-2-carboxyethyltransferase (EC 2.5.1.47, 2.5.1.65), encoded by TEPIRE1_RS03915. KEGG R00897.
- H2O + L-Cysteine -> NH3 + Pyruvate + H+ + H2S in the cytosol. L-Cysteine hydrogen-sulfide-lyase (deaminating; pyruvate-forming) (EC 4.1.99.1, 4.4.1.1, 4.4.1.28), encoded by TEPIRE1_RS11820 and TEPIRE1_RS08460. KEGG R00782.
- H2S + O-Succinyl-L-homoserine -> Succinate + Homocysteine in the cytosol. O4-succinyl-L-homoserine:hydrogen sulfide S-(3-amino-3-carboxypropyl)transferase (EC 2.5.1.-, 2.5.1.48), encoded by TEPIRE1_RS02195. KEGG R01288.
- Homocysteine + 5-Methyltetrahydrofolate <-> L-Methionine + Tetrahydrofolate in the cytosol. 5-Methyltetrahydrofolate:L-homocysteine S-methyltransferase (EC 2.1.1.13), encoded by TEPIRE1_RS12975 and TEPIRE1_RS01550 and TEPIRE1_RS01510. KEGG R00946.
- H2O + ATP + L-Methionine -> Phosphate + PPi + S-Adenosyl-L-methionine + H+ in the cytosol. ATP:L-methionine S-adenosyltransferase (EC 2.5.1.6), encoded by TEPIRE1_RS08510. KEGG R00177.
- S-Adenosyl-L-methionine + H+ -> CO2 + S-Adenosylmethioninamine in the cytosol. S-adenosyl-L-methionine carboxy-lyase [(5-deoxy-5-adenosyl)(3-aminopropyl)methylsulfonium-forming] (EC 4.1.1.50), encoded by TEPIRE1_RS06705. KEGG R00178.
- Putrescine + S-Adenosylmethioninamine -> H+ + 5-Methylthioadenosine + Spermidine in the cytosol. S-Adenosylmethioninamine:putrescine 3-aminopropyltransferase (EC 2.5.1.16), encoded by TEPIRE1_RS12785 and TEPIRE1_RS06750. KEGG R01920.
- Phosphate + 5-Methylthioadenosine <-> Adenine + methylthioribose-1-phosphate in the cytosol. S-methyl-5'-thioadenosine:phosphate S-methyl-5-thio-alpha-D-ribosyl-transferase (EC 2.4.2.28), encoded by TEPIRE1_RS09595. KEGG R01402.
- methylthioribose-1-phosphate <-> methylthioribulose-1-phosphate in the cytosol. 5-Methylthio-5-deoxy-D-ribose-1-phosphate ketol-isomerase (EC 5.3.1.23), encoded by TEPIRE1_RS01975. KEGG R04420.
- H2S + O-Acetyl-L-homoserine -> Acetate + Homocysteine in the cytosol. O-acetyl-L-homoserine:hydrogen sulfide S-(3-amino-3-carboxypropyl)transferase (EC 2.5.1.49, 4.2.99.10), encoded by TEPIRE1_RS02195. KEGG R01287.
- H2S2O3 + O-Acetyl-L-homoserine + trdrd -> Acetate + H+ + Sulfite + Homocysteine + trdox in the cytosol. O-acetyl-L-homoserine acetate-lyase (L-homocysteine forming), encoded by TEPIRE1_RS02195. KEGG R02026.
- 2,3-diketo5-methylthio-1-phosphopentane <-> 2-Hydroxy-3-keto-5-methylthiopentenyl-1-phosphate in the cytosol. 2,3-diketo-5-methylthiopentyl-1-phosphate keto---enol-isomerase (EC 3.1.3.77, 5.3.2.5), encoded by TEPIRE1_RS11020. KEGG R07393.
- H2O + S-Adenosyl-homocysteine -> Homocysteine + Adenosine in the cytosol. S-Adenosyl-L-homocysteine hydrolase (EC 3.3.1.1), no gene assigned. KEGG R00192.

Subsystem: Cysteine and methionine metabolism